AGORA2 Staphylococcus aureus subsp aureus VC40: Pyrimidine synthesis
Organism: Staphylococcus aureus subsp aureus VC40
23 reactions and 14 genes.

reaction | equation | compartment | EC | gene rule | PMID
Carbamoyl-Phosphate Synthase (Glutamine-Hydrolysing) | 2 ATP + L-glutamine + H2O + Bicarbonate -> 2 ADP + Carbamoyl phosphate + L-glutamate + 2 H+ + phosphate | cytosol | 6.3.5.5 | 1028799.3.1030_4.peg or 1028799.3.1031_1.peg | -
aspartate carbamoyltransferase | L-aspartate + Carbamoyl phosphate -> N-Carbamoyl-L-aspartate + H+ + phosphate | cytosol | 2.1.3.2 | 1028799.3.1028_5.peg | -
Dihydroorotase | (S)-dihydroorotate + H2O <-> N-Carbamoyl-L-aspartate + H+ | cytosol | 3.5.2.3 | 1028799.3.1029_6.peg | -
CTP Synthase (Glutamine) | ATP + L-glutamine + H2O + UTP -> ADP + CTP + L-glutamate + 2 H+ + phosphate | cytosol | 6.3.4.2 | 1028799.3.1887_19.peg | -
dihydoorotic acid dehydrogenase (quinone8) | (S)-dihydroorotate + Ubiquinone-8 -> Orotate + Ubiquinol-8 | cytosol | 1.3.5.2 | 1028799.3.2351_7.peg | -
Orotidine-5-phosphate pyrophosphate phosphoribosyltransferase | Orotate + 5-Phospho-alpha-D-ribose 1-diphosphate -> Orotidine 5-phosphate + Diphosphate | cytosol | 2.4.2.10 | 1028799.3.1033_13.peg | -
Orotidine-5-Phosphate Decarboxylase | H+ + Orotidine 5-phosphate -> CO2 + UMP | cytosol | 4.1.1.23 | 1028799.3.1032_14.peg | -
dihydroorotic acid (menaquinone-8) | (S)-dihydroorotate + Menaquinone 8 -> Menaquinol 8 + Orotate | cytosol | 1.3.5.2 | 1028799.3.2351_7.peg | -
Uridine Kinase (ATP:Uridine) | ATP + Uridine -> ADP + H+ + UMP | cytosol | 2.7.1.213, 2.7.1.48 | SAVC_RS07790 | -
cytidine kinase (dCTP:Cytidine) | Cytidine + dCTP -> CMP + dCDP + H+ | cytosol | 2.7.1.48 | SAVC_RS07790 | -
cytidine kinase (dUTP:Cytidine) | Cytidine + dUTP -> CMP + dUDP + H+ | cytosol | 2.7.1.48 | SAVC_RS07790 | -
cytidine kinase (dATP:Cytidine) | Cytidine + dATP -> CMP + dADP + H+ | cytosol | 2.7.1.48 | SAVC_RS07790 | -
cytidine kinase (dGTP:Cytidine) | Cytidine + dGTP -> CMP + dGDP + H+ | cytosol | 2.7.1.48 | SAVC_RS07790 | -
cytidine kinase (dTTP:Cytidine) | Cytidine + dTTP -> CMP + dTDP + H+ | cytosol | 2.7.1.48 | SAVC_RS07790 | -
uridine kinase (GTP:Uridine) | GTP + Uridine -> GDP + H+ + UMP | cytosol | 2.7.1.48 | SAVC_RS07790 | -
uridine kinase (ITP:Uridine) | ITP(3-) + Uridine -> H+ + IDP(3-) + UMP | cytosol | 2.7.1.48 | SAVC_RS07790 | -
uridine kinase (UTP:Uridine) | Uridine + UTP -> H+ + UDP + UMP | cytosol | 2.7.1.48 | SAVC_RS07790 | -
uridine kinase (dCTP:Uridine) | dCTP + Uridine -> dCDP + H+ + UMP | cytosol | 2.7.1.48 | SAVC_RS07790 | -
uridine kinase (dUTP:Uridine) | dUTP + Uridine -> dUDP + H+ + UMP | cytosol | 2.7.1.48 | SAVC_RS07790 | -
uridine kinase (dATP:Uridine) | dATP + Uridine -> dADP + H+ + UMP | cytosol | 2.7.1.48 | SAVC_RS07790 | -
uridine kinase (dGTP:Uridine) | dGTP + Uridine -> dGDP + H+ + UMP | cytosol | 2.7.1.48 | SAVC_RS07790 | -
uridine kinase (dTTP:Uridine) | dTTP + Uridine -> dTDP + H+ + UMP | cytosol | 2.7.1.48 | SAVC_RS07790 | -
yUMP synthetase | alpha-D-Ribose 5-phosphate + uracil <-> H2O + Pseudouridine 5-phosphate | cytosol | 4.2.1.70 | (SAVC_RS05920 and SAVC_RS10915) or (unknown gene and SAVC_RS07195 and SAVC_RS08525 and unknown genes and SAVC_RS05530) | -